Porphyrin and chlorophyll metabolism in an organism or community that the file does not name
Subsystem of AAA028G02_SEED_model (celawson87/reverseEcology), a genome-scale metabolic model of an organism or community that the file does not name. It holds 3 reactions and 3 genes.
The model file names no subsystems; reactions are grouped by the subsystem or pathway that their identifiers have in BiGG, VMH, KEGG or MetaCyc, so a group may be only a fragment of its pathway.

1. (S)-4-Amino-5-oxopentanoate 4,5-aminomutase, EC 5.4.3.8
   5-Aminolevulinate ⇌ L-Glutamate1-semialdehyde  (cytosol_0)
   Genes: AAA028G02_CDS_634

2. L-Glutamate:tRNA(Glu) ligase (AMP-forming), EC 6.1.1.24
   H+ + ATP + tRNA-Glu + L-Glutamate → AMP + L-Glutamyl-tRNA-Glu + PPi  (cytosol_0)
   Genes: AAA028G02_CDS_171

3. Coproporphyrinogen:oxygen oxidoreductase(decarboxylating), EC 1.3.3.3
   2 H+ + CoproporphyrinogenIII + O2 ⇌ 2 H2O + 2 CO2 + ProtoporphyrinogenIX  (cytosol_0)
   Genes: AAA028G02_CDS_160